A KEGG organism pathway
Organism: Marivita sp. tig00000067 (Prokaryotes > Bacteria > Alphaproteobacteria > Marivita)
Derived from the reference map by orthology, which does not show that the pathway is active here.

[Reaction sequence 1]
(1) Pyruvate => (S)-2-Acetolactate. (S)-2-Acetolactate + CO2 <=> 2 Pyruvate (R00226, EC 2.2.1.6). Catalysed by acetolactate synthase I/II/III large subunit: ACMVPR_03220, ACMVPR_03555, ACMVPR_04820, ACMVPR_13600, ACMVPR_15330; acetolactate synthase I/III small subunit: ilvN (ACMVPR_04815).
(2) (S)-2-Acetolactate <=> 3-Hydroxy-3-methyl-2-oxobutanoic acid (R05071, EC 1.1.1.86). Catalysed by ketol-acid reductoisomerase: ilvC (ACMVPR_02390).
(3) 3-Hydroxy-3-methyl-2-oxobutanoic acid => (R)-2,3-Dihydroxy-3-methylbutanoate. (R)-2,3-Dihydroxy-3-methylbutanoate + NADP+ <=> 3-Hydroxy-3-methyl-2-oxobutanoic acid + NADPH + H+ (R04440, EC 1.1.1.86). Catalysed by ketol-acid reductoisomerase: ilvC.
Alternative to steps 2-3: (S)-2-Acetolactate => (R)-2,3-Dihydroxy-3-methylbutanoate. (R)-2,3-Dihydroxy-3-methylbutanoate + NADP+ <=> (S)-2-Acetolactate + NADPH + H+ (R04439, EC 1.1.1.86). Catalysed by ketol-acid reductoisomerase: ilvC.
(4) (R)-2,3-Dihydroxy-3-methylbutanoate => 3-Methyl-2-oxobutanoic acid. (R)-2,3-Dihydroxy-3-methylbutanoate <=> 3-Methyl-2-oxobutanoic acid + H2O (R04441, EC 4.2.1.9). Catalysed by dihydroxy-acid dehydratase: ilvD (ACMVPR_19735).
(5) 3-Methyl-2-oxobutanoic acid <=> L-Valine. L-Valine + 2-Oxoglutarate <=> 3-Methyl-2-oxobutanoic acid + L-Glutamate (R01214, EC 2.6.1.42). Catalysed by branched-chain amino acid aminotransferase: ACMVPR_09815, ACMVPR_12565, ACMVPR_14090, ACMVPR_14540.
(6) New starting compound: 2-Oxobutanoate => (S)-2-Aceto-2-hydroxybutanoate. Pyruvate + 2-Oxobutanoate <=> (S)-2-Aceto-2-hydroxybutanoate + CO2 (R08648, EC 2.2.1.6). Catalysed by acetolactate synthase I/II/III large subunit: ACMVPR_03220, ACMVPR_03555, ACMVPR_04820, ACMVPR_13600, ACMVPR_15330; acetolactate synthase I/III small subunit: ilvN.
(7) (S)-2-Aceto-2-hydroxybutanoate <=> (R)-3-Hydroxy-3-methyl-2-oxopentanoate (R05069, EC 1.1.1.86). Catalysed by ketol-acid reductoisomerase: ilvC.
(8) (R)-3-Hydroxy-3-methyl-2-oxopentanoate => (R)-2,3-Dihydroxy-3-methylpentanoate. (R)-2,3-Dihydroxy-3-methylpentanoate + NADP+ <=> (R)-3-Hydroxy-3-methyl-2-oxopentanoate + NADPH + H+ (R05068, EC 1.1.1.86). Catalysed by ketol-acid reductoisomerase: ilvC.
(9) (R)-2,3-Dihydroxy-3-methylpentanoate => (S)-3-Methyl-2-oxopentanoic acid. (R)-2,3-Dihydroxy-3-methylpentanoate <=> (S)-3-Methyl-2-oxopentanoic acid + H2O (R05070, EC 4.2.1.9). Catalysed by dihydroxy-acid dehydratase: ilvD.
(10) (S)-3-Methyl-2-oxopentanoic acid <=> L-Isoleucine. L-Isoleucine + 2-Oxoglutarate <=> (S)-3-Methyl-2-oxopentanoic acid + L-Glutamate (R02199, EC 2.6.1.42). Catalysed by branched-chain amino acid aminotransferase: ACMVPR_09815, ACMVPR_12565, ACMVPR_14090, ACMVPR_14540.

[Reaction sequence 2]
(1) L-Aspartate => 4-Phospho-L-aspartate. ATP + L-Aspartate <=> ADP + 4-Phospho-L-aspartate (R00480, EC 2.7.2.4). Catalysed by aspartate kinase: ACMVPR_10975.
(2) 4-Phospho-L-aspartate => L-Aspartate 4-semialdehyde. L-Aspartate 4-semialdehyde + Orthophosphate + NADP+ <=> 4-Phospho-L-aspartate + NADPH + H+ (R02291, EC 1.2.1.11). Catalysed by aspartate-semialdehyde dehydrogenase: ACMVPR_16325.
(3) L-Aspartate 4-semialdehyde => (2S,4S)-4-Hydroxy-2,3,4,5-tetrahydrodipicolinate. L-Aspartate 4-semialdehyde + Pyruvate <=> (2S,4S)-4-Hydroxy-2,3,4,5-tetrahydrodipicolinate + H2O (R10147, EC 4.3.3.7). Catalysed by 4-hydroxy-tetrahydrodipicolinate synthase: ACMVPR_05515, dapA (ACMVPR_19360).
(4) (2S,4S)-4-Hydroxy-2,3,4,5-tetrahydrodipicolinate => 2,3,4,5-Tetrahydrodipicolinate. 2,3,4,5-Tetrahydrodipicolinate + NAD+ + H2O <=> (2S,4S)-4-Hydroxy-2,3,4,5-tetrahydrodipicolinate + NADH + H+ (R04198, EC 1.17.1.8). Catalysed by 4-hydroxy-tetrahydrodipicolinate reductase: dapB (ACMVPR_19310). Alternatively: 2,3,4,5-Tetrahydrodipicolinate + NADP+ + H2O <=> (2S,4S)-4-Hydroxy-2,3,4,5-tetrahydrodipicolinate + NADPH + H+ (R04199, EC 1.17.1.8). Catalysed by 4-hydroxy-tetrahydrodipicolinate reductase: dapB.
(5) 2,3,4,5-Tetrahydrodipicolinate => N-Succinyl-2-L-amino-6-oxoheptanedioate. Succinyl-CoA + 2,3,4,5-Tetrahydrodipicolinate + H2O <=> CoA + N-Succinyl-2-L-amino-6-oxoheptanedioate (R04365, EC 2.3.1.117). Catalysed by 2,3,4,5-tetrahydropyridine-2,6-dicarboxylate N-succinyltransferase: dapD (ACMVPR_16350).
(6) N-Succinyl-2-L-amino-6-oxoheptanedioate => N-Succinyl-LL-2,6-diaminoheptanedioate. N-Succinyl-LL-2,6-diaminoheptanedioate + 2-Oxoglutarate <=> N-Succinyl-2-L-amino-6-oxoheptanedioate + L-Glutamate (R04475, EC 2.6.1.17). Catalysed by acetylornithine/N-succinyldiaminopimelate aminotransferase: ACMVPR_13725.
(7) N-Succinyl-LL-2,6-diaminoheptanedioate => LL-2,6-Diaminoheptanedioate. N-Succinyl-LL-2,6-diaminoheptanedioate + H2O <=> Succinate + LL-2,6-Diaminoheptanedioate (R02734, EC 3.5.1.18). Catalysed by succinyl-diaminopimelate desuccinylase: dapE (ACMVPR_16370), ACMVPR_19395.
(8) LL-2,6-Diaminoheptanedioate <=> meso-2,6-Diaminoheptanedioate (R02735, EC 5.1.1.7). Catalysed by diaminopimelate epimerase: dapF (ACMVPR_20370).
(9) meso-2,6-Diaminoheptanedioate => L-Lysine. meso-2,6-Diaminoheptanedioate <=> L-Lysine + CO2 (R00451, EC 4.1.1.20). Catalysed by diaminopimelate decarboxylase: lysA (ACMVPR_17045).

[Reaction sequence 3 (genes listed for only part of it)]
(1) L-Aspartate => 4-Phospho-L-aspartate. Reaction R00480 (ACMVPR_10975), as in step 1 of reaction sequence 2.
(2) 4-Phospho-L-aspartate => L-Aspartate 4-semialdehyde. Reaction R02291 (ACMVPR_16325), as in step 2 of reaction sequence 2.
(3) L-Aspartate 4-semialdehyde => L-Homoserine. L-Homoserine + NAD+ <=> L-Aspartate 4-semialdehyde + NADH + H+ (R01773, EC 1.1.1.3). Catalysed by homoserine dehydrogenase: ACMVPR_13145. Alternatively: L-Homoserine + NADP+ <=> L-Aspartate 4-semialdehyde + NADPH + H+ (R01775, EC 1.1.1.3). Catalysed by homoserine dehydrogenase: ACMVPR_13145.
(4) L-Homoserine => O-Succinyl-L-homoserine. Succinyl-CoA + L-Homoserine <=> CoA + O-Succinyl-L-homoserine (R01777, EC 2.3.1.46). Catalysed by homoserine O-acetyltransferase/O-succinyltransferase: ACMVPR_14960; homoserine O-succinyltransferase/O-acetyltransferase: ACMVPR_05000.
(5) O-Succinyl-L-homoserine => L-Cystathionine. O-Succinyl-L-homoserine + L-Cysteine <=> L-Cystathionine + Succinate (R03260, EC 2.5.1.48). Catalysed by cystathionine gamma-synthase: ACMVPR_05755.
(6) From the product of step 3: L-Homoserine => O-Phospho-L-homoserine. Reaction R01771. No gene is listed for this step.
(7) O-Phospho-L-homoserine => L-Cystathionine. Reaction R13363. No gene is listed for this step.
(8) L-Cystathionine => L-Homocysteine. L-Cystathionine + H2O <=> L-Homocysteine + Ammonia + Pyruvate (R01286, EC 4.4.1.13). Catalysed by cysteine-S-conjugate beta-lyase: ACMVPR_19915.
(9) L-Homocysteine => L-Methionine. 5-Methyltetrahydrofolate + L-Homocysteine <=> Tetrahydrofolate + L-Methionine (R00946, EC 2.1.1.13). Catalysed by 5-methyltetrahydrofolate--homocysteine methyltransferase: ACMVPR_05410, bmt (ACMVPR_07535). Alternatively: 5-Methyltetrahydropteroyltri-L-glutamate + L-Homocysteine <=> Tetrahydropteroyltri-L-glutamate + L-Methionine (R04405, EC 2.1.1.14). Catalysed by 5-methyltetrahydropteroyltriglutamate--homocysteine methyltransferase: ACMVPR_01450.

[Reaction sequence 4]
(1) Chorismate => Anthranilate. Chorismate + Ammonia <=> Anthranilate + Pyruvate + H2O (R00985, EC 4.1.3.27). Catalysed by anthranilate synthase component I: trpE (ACMVPR_05315); anthranilate synthase component II: ACMVPR_07565. Alternatively: Chorismate + L-Glutamine <=> Anthranilate + Pyruvate + L-Glutamate (R00986, EC 4.1.3.27). Catalysed by anthranilate synthase component I: trpE; anthranilate synthase component II: ACMVPR_07565.
(2) Anthranilate => N-(5-Phospho-D-ribosyl)anthranilate. N-(5-Phospho-D-ribosyl)anthranilate + Diphosphate <=> Anthranilate + 5-Phospho-alpha-D-ribose 1-diphosphate (R01073, EC 2.4.2.18). Catalysed by anthranilate phosphoribosyltransferase: trpD (ACMVPR_07570).
(3) N-(5-Phospho-D-ribosyl)anthranilate <=> 1-(2-Carboxyphenylamino)-1-deoxy-D-ribulose 5-phosphate (R03509, EC 5.3.1.24). Catalysed by phosphoribosylanthranilate isomerase: ACMVPR_12350.
(4) 1-(2-Carboxyphenylamino)-1-deoxy-D-ribulose 5-phosphate => Indoleglycerol phosphate. 1-(2-Carboxyphenylamino)-1-deoxy-D-ribulose 5-phosphate <=> Indoleglycerol phosphate + CO2 + H2O (R03508, EC 4.1.1.48). Catalysed by indole-3-glycerol phosphate synthase: trpC (ACMVPR_07580).
(5) Indoleglycerol phosphate => L-Tryptophan. L-Serine + Indoleglycerol phosphate <=> L-Tryptophan + D-Glyceraldehyde 3-phosphate + H2O (R02722, EC 4.2.1.20). Catalysed by tryptophan synthase alpha chain: trpA (ACMVPR_11755); tryptophan synthase beta chain: trpB (ACMVPR_11845).

[Reaction sequence 5]
(1) L-Glutamate => N-Acetyl-L-glutamate. Acetyl-CoA + L-Glutamate <=> CoA + N-Acetyl-L-glutamate (R00259, EC 2.3.1.1). Catalysed by glutamate N-acetyltransferase / amino-acid N-acetyltransferase: argJ (ACMVPR_19235).
(2) N-Acetyl-L-glutamate => N-Acetyl-L-glutamate 5-phosphate. ATP + N-Acetyl-L-glutamate <=> ADP + N-Acetyl-L-glutamate 5-phosphate (R02649, EC 2.7.2.8). Catalysed by acetylglutamate kinase: argB (ACMVPR_13015).
(3) N-Acetyl-L-glutamate 5-phosphate => N-Acetyl-L-glutamate 5-semialdehyde. N-Acetyl-L-glutamate 5-semialdehyde + Orthophosphate + NADP+ <=> N-Acetyl-L-glutamate 5-phosphate + NADPH + H+ (R03443, EC 1.2.1.38). Catalysed by N-acetyl-gamma-glutamyl-phosphate reductase: argC (ACMVPR_07720).
(4) N-Acetyl-L-glutamate 5-semialdehyde => N-Acetylornithine. N-Acetylornithine + 2-Oxoglutarate <=> N-Acetyl-L-glutamate 5-semialdehyde + L-Glutamate (R02283, EC 2.6.1.11). Catalysed by acetylornithine/N-succinyldiaminopimelate aminotransferase: ACMVPR_13725.
(5) N-Acetylornithine => L-Ornithine. N-Acetylornithine + H2O <=> Acetate + L-Ornithine (R00669, EC 3.5.1.16). Catalysed by acetylornithine deacetylase: argE (ACMVPR_03915), argE (ACMVPR_15230). Alternatively: N-Acetylornithine + L-Glutamate <=> L-Ornithine + N-Acetyl-L-glutamate (R02282, EC 2.3.1.35). Catalysed by glutamate N-acetyltransferase / amino-acid N-acetyltransferase: argJ.

[Reaction sequence 6]
(1) Glycerone phosphate <=> D-Glyceraldehyde 3-phosphate. D-Glyceraldehyde 3-phosphate <=> Glycerone phosphate (R01015, EC 5.3.1.1). Catalysed by triosephosphate isomerase (TIM): tpiA (ACMVPR_04520).
(2) D-Glyceraldehyde 3-phosphate <=> 3-Phospho-D-glyceroyl phosphate. D-Glyceraldehyde 3-phosphate + Orthophosphate + NAD+ <=> 3-Phospho-D-glyceroyl phosphate + NADH + H+ (R01061, EC 1.2.1.12). Catalysed by glyceraldehyde 3-phosphate dehydrogenase (phosphorylating): ACMVPR_00760, gap (ACMVPR_06200), gap (ACMVPR_06230).
(3) 3-Phospho-D-glyceroyl phosphate <=> 3-Phospho-D-glycerate. ATP + 3-Phospho-D-glycerate <=> ADP + 3-Phospho-D-glyceroyl phosphate (R01512, EC 2.7.2.3). Catalysed by phosphoglycerate kinase: ACMVPR_04085.
(4) 3-Phospho-D-glycerate <=> 2-Phospho-D-glycerate. 2-Phospho-D-glycerate <=> 3-Phospho-D-glycerate (R01518, EC 5.4.2.12). Catalysed by 2,3-bisphosphoglycerate-independent phosphoglycerate mutase: gpmI (ACMVPR_16440).
(5) 2-Phospho-D-glycerate <=> Phosphoenolpyruvate. 2-Phospho-D-glycerate <=> Phosphoenolpyruvate + H2O (R00658, EC 4.2.1.11). Catalysed by enolase 1/2/3: eno (ACMVPR_07710).
(6) Phosphoenolpyruvate => Pyruvate. ATP + Pyruvate <=> ADP + Phosphoenolpyruvate (R00200, EC 2.7.1.40). Catalysed by pyruvate kinase: pyk (ACMVPR_20835).

[Reaction sequence 7]
(1) D-Fructose 6-phosphate + D-Glyceraldehyde 3-phosphate <=> D-Erythrose 4-phosphate + D-Xylulose 5-phosphate (R01067, EC 2.2.1.1). Catalysed by transketolase: tkt (ACMVPR_06180), ACMVPR_09070, ACMVPR_09075.
(2) D-Erythrose 4-phosphate + D-Fructose 6-phosphate <=> Sedoheptulose 7-phosphate + D-Glyceraldehyde 3-phosphate. Sedoheptulose 7-phosphate + D-Glyceraldehyde 3-phosphate <=> D-Erythrose 4-phosphate + D-Fructose 6-phosphate (R08575, EC 2.2.1.2). Catalysed by transaldolase: fsa (ACMVPR_14675), ACMVPR_21180.
(3) Sedoheptulose 7-phosphate + D-Glyceraldehyde 3-phosphate <=> D-Ribose 5-phosphate + D-Xylulose 5-phosphate (R01641, EC 2.2.1.1). Catalysed by transketolase: tkt, ACMVPR_09070, ACMVPR_09075.
(4) D-Xylulose 5-phosphate <=> D-Ribulose 5-phosphate. D-Ribulose 5-phosphate <=> D-Xylulose 5-phosphate (R01529, EC 5.1.3.1). Catalysed by ribulose-phosphate 3-epimerase: rpe (ACMVPR_20670).
(5) D-Ribulose 5-phosphate <=> D-Ribose 5-phosphate. D-Ribose 5-phosphate <=> D-Ribulose 5-phosphate (R01056, EC 5.3.1.6). Catalysed by ribose 5-phosphate isomerase A: rpiA (ACMVPR_02105); ribose 5-phosphate isomerase B: rpiB (ACMVPR_15685).

[Reaction sequence 8]
(1) 3-Phospho-D-glycerate <=> 3-Phosphonooxypyruvate. 3-Phospho-D-glycerate + NAD+ <=> 3-Phosphonooxypyruvate + NADH + H+ (R01513, EC 1.1.1.95). Catalysed by D-3-phosphoglycerate dehydrogenase / 2-oxoglutarate reductase: ACMVPR_09595, ACMVPR_11610, ACMVPR_15405, serA (ACMVPR_18720).
(2) 3-Phosphonooxypyruvate <=> O-Phospho-L-serine. O-Phospho-L-serine + 2-Oxoglutarate <=> 3-Phosphonooxypyruvate + L-Glutamate (R04173, EC 2.6.1.52). Catalysed by phosphoserine aminotransferase: ACMVPR_18715.
(3) O-Phospho-L-serine => L-Serine. O-Phospho-L-serine + H2O <=> L-Serine + Orthophosphate (R00582, EC 3.1.3.3). Catalysed by phosphoserine phosphatase: serB (ACMVPR_18710).

[Reaction sequence 9]
(1) L-Glutamate => L-Glutamyl 5-phosphate. ATP + L-Glutamate <=> ADP + L-Glutamyl 5-phosphate (R00239, EC 2.7.2.11). Catalysed by glutamate 5-kinase: proB (ACMVPR_07000).
(2) L-Glutamyl 5-phosphate => L-Glutamate 5-semialdehyde. L-Glutamate 5-semialdehyde + Orthophosphate + NADP+ <=> L-Glutamyl 5-phosphate + NADPH + H+ (R03313, EC 1.2.1.41). Catalysed by glutamate-5-semialdehyde dehydrogenase: ACMVPR_06995.
(3) L-Glutamate 5-semialdehyde => (S)-1-Pyrroline-5-carboxylate. L-Glutamate 5-semialdehyde <=> (S)-1-Pyrroline-5-carboxylate + H2O (R03314). Non-enzymatic.
(4) (S)-1-Pyrroline-5-carboxylate => L-Proline. L-Proline + NADP+ <=> (S)-1-Pyrroline-5-carboxylate + NADPH + H+ (R01251, EC 1.5.1.2). Catalysed by pyrroline-5-carboxylate reductase: proC (ACMVPR_20280).

[Reaction sequence 10]
(1) Carbamoyl phosphate + L-Ornithine => L-Citrulline. Carbamoyl phosphate + L-Ornithine <=> Orthophosphate + L-Citrulline (R01398, EC 2.1.3.3). Catalysed by ornithine carbamoyltransferase: argF (ACMVPR_08190), argF (ACMVPR_13720).
(2) L-Citrulline + L-Aspartate => N-(L-Arginino)succinate. ATP + L-Citrulline + L-Aspartate <=> AMP + Diphosphate + N-(L-Arginino)succinate (R01954, EC 6.3.4.5). Catalysed by argininosuccinate synthase: ACMVPR_17425.
(3) N-(L-Arginino)succinate => L-Arginine + Fumarate. N-(L-Arginino)succinate <=> Fumarate + L-Arginine (R01086, EC 4.3.2.1). Catalysed by argininosuccinate lyase: argH (ACMVPR_17060), argH (ACMVPR_18065).

[Reaction sequence 11]
(1) L-Serine => O-Acetyl-L-serine. L-Serine + Acetyl-CoA <=> O-Acetyl-L-serine + CoA (R00586, EC 2.3.1.30). Catalysed by serine O-acetyltransferase: cysE (ACMVPR_04050).
(2) O-Acetyl-L-serine + Hydrogen sulfide => L-Cysteine. O-Acetyl-L-serine + Hydrogen sulfide <=> L-Cysteine + Acetate (R00897, EC 2.5.1.47). Catalysed by cysteine synthase: ACMVPR_03420.

[Reaction sequence 12 (genes listed for only part of it)]
(1) 5-Phospho-alpha-D-ribose 1-diphosphate => 1-(5-Phospho-D-ribosyl)-ATP. 1-(5-Phospho-D-ribosyl)-ATP + Diphosphate <=> ATP + 5-Phospho-alpha-D-ribose 1-diphosphate (R01071, EC 2.4.2.17). Catalysed by ATP phosphoribosyltransferase: hisG (ACMVPR_12610); ATP phosphoribosyltransferase regulatory subunit: ACMVPR_12615.
(2) 1-(5-Phospho-D-ribosyl)-ATP => Phosphoribosyl-AMP. 1-(5-Phospho-D-ribosyl)-ATP + H2O <=> Phosphoribosyl-AMP + Diphosphate (R04035, EC 3.6.1.31). Catalysed by phosphoribosyl-ATP pyrophosphohydrolase: ACMVPR_01540.
(3) Phosphoribosyl-AMP => 5-(5-Phospho-D-ribosylaminoformimino)-1-(5-phosphoribosyl)-imidazole-4-carboxamide. Phosphoribosyl-AMP + H2O <=> 5-(5-Phospho-D-ribosylaminoformimino)-1-(5-phosphoribosyl)-imidazole-4-carboxamide (R04037, EC 3.5.4.19). Catalysed by phosphoribosyl-AMP cyclohydrolase: hisI (ACMVPR_04970).
(4) 5-(5-Phospho-D-ribosylaminoformimino)-1-(5-phosphoribosyl)-imidazole-4-carboxamide <=> N-(5'-Phospho-D-1'-ribulosylformimino)-5-amino-1-(5''-phospho-D-ribosyl)-4-imidazolecarboxamide (R04640, EC 5.3.1.16). Catalysed by phosphoribosylformimino-5-aminoimidazole carboxamide ribotide isomerase: hisA (ACMVPR_01560).
(5) N-(5'-Phospho-D-1'-ribulosylformimino)-5-amino-1-(5''-phospho-D-ribosyl)-4-imidazolecarboxamide => D-erythro-1-(Imidazol-4-yl)glycerol 3-phosphate. N-(5'-Phospho-D-1'-ribulosylformimino)-5-amino-1-(5''-phospho-D-ribosyl)-4-imidazolecarboxamide + L-Glutamine <=> D-erythro-1-(Imidazol-4-yl)glycerol 3-phosphate + 1-(5'-Phosphoribosyl)-5-amino-4-imidazolecarboxamide + L-Glutamate (R04558, EC 4.3.2.10). Catalysed by imidazole glycerol-phosphate synthase subunit HisF: hisF (ACMVPR_01545); imidazole glycerol-phosphate synthase subunit HisH: hisH (ACMVPR_01575).
(6) D-erythro-1-(Imidazol-4-yl)glycerol 3-phosphate => 3-(Imidazol-4-yl)-2-oxopropyl phosphate. D-erythro-1-(Imidazol-4-yl)glycerol 3-phosphate <=> 3-(Imidazol-4-yl)-2-oxopropyl phosphate + H2O (R03457, EC 4.2.1.19). Catalysed by imidazoleglycerol-phosphate dehydratase: hisB (ACMVPR_01580).
(7) 3-(Imidazol-4-yl)-2-oxopropyl phosphate => L-Histidinol phosphate. L-Histidinol phosphate + 2-Oxoglutarate <=> 3-(Imidazol-4-yl)-2-oxopropyl phosphate + L-Glutamate (R03243, EC 2.6.1.9). Catalysed by histidinol-phosphate aminotransferase: ACMVPR_00810, hisC (ACMVPR_16005).
(8) L-Histidinol phosphate => L-Histidinol. Reaction R03013. No gene is listed for this step.
(9) L-Histidinol => L-Histidinal. L-Histidinol + NAD+ <=> L-Histidinal + NADH + H+ (R03012, EC 1.1.1.23). Catalysed by histidinol dehydrogenase: hisD (ACMVPR_10915).
(10) L-Histidinal => L-Histidine. L-Histidinal + H2O + NAD+ <=> L-Histidine + NADH + H+ (R01163, EC 1.1.1.23). Catalysed by histidinol dehydrogenase: hisD.

[Reaction sequence 13 (genes listed for only part of it)]
(1) Phosphoenolpyruvate + D-Erythrose 4-phosphate => 2-Dehydro-3-deoxy-D-arabino-heptonate 7-phosphate. Phosphoenolpyruvate + D-Erythrose 4-phosphate + H2O <=> 2-Dehydro-3-deoxy-D-arabino-heptonate 7-phosphate + Orthophosphate (R01826, EC 2.5.1.54). Catalysed by 3-deoxy-7-phosphoheptulonate synthase: ACMVPR_05675.
(2) 2-Dehydro-3-deoxy-D-arabino-heptonate 7-phosphate => 3-Dehydroquinate. Reaction R03083. No gene is listed for this step.
(3) 3-Dehydroquinate => 3-Dehydroshikimate. 3-Dehydroquinate <=> 3-Dehydroshikimate + H2O (R03084, EC 4.2.1.10). Catalysed by 3-dehydroquinate dehydratase II: aroQ (ACMVPR_05435).
(4) 3-Dehydroshikimate => Shikimate. Shikimate + NADP+ <=> 3-Dehydroshikimate + NADPH + H+ (R02413, EC 1.1.1.25). Catalysed by shikimate dehydrogenase: ACMVPR_17330.
(5) Shikimate => Shikimate 3-phosphate. ATP + Shikimate <=> ADP + Shikimate 3-phosphate (R02412, EC 2.7.1.71). Catalysed by shikimate kinase: ACMVPR_06800.
(6) Shikimate 3-phosphate => 5-O-(1-Carboxyvinyl)-3-phosphoshikimate. Phosphoenolpyruvate + Shikimate 3-phosphate <=> Orthophosphate + 5-O-(1-Carboxyvinyl)-3-phosphoshikimate (R03460, EC 2.5.1.19). Catalysed by 3-phosphoshikimate 1-carboxyvinyltransferase: ACMVPR_10390.
(7) 5-O-(1-Carboxyvinyl)-3-phosphoshikimate => Chorismate. 5-O-(1-Carboxyvinyl)-3-phosphoshikimate <=> Chorismate + Orthophosphate (R01714, EC 4.2.3.5). Catalysed by chorismate synthase: aroC (ACMVPR_14745).

[Reaction sequence 14]
(1) Chorismate <=> Prephenate (R01715, EC 5.4.99.5). Catalysed by chorismate mutase: ACMVPR_20055.
(2) Prephenate => Phenylpyruvate. Prephenate <=> Phenylpyruvate + H2O + CO2 (R01373, EC 4.2.1.51, 4.2.1.91). Catalysed by cyclohexadienyl dehydratase: ACMVPR_13175; prephenate dehydratase: ACMVPR_13770.
(3) Phenylpyruvate => L-Phenylalanine. L-Phenylalanine + 2-Oxoglutarate <=> Phenylpyruvate + L-Glutamate (R00694, EC 2.6.1.1, 2.6.1.9). Catalysed by aspartate aminotransferase: ACMVPR_21830; aspartate aminotransferase: ACMVPR_18765; histidinol-phosphate aminotransferase: ACMVPR_00810, hisC.

[Reaction sequence 15 (genes listed for only part of it)]
(1) Pyruvate => (R)-2-Methylmalate. Reaction R07399. No gene is listed for this step.
(2) (R)-2-Methylmalate => 2-Methylmaleate. (R)-2-Methylmalate <=> 2-Methylmaleate + H2O (R03896, EC 4.2.1.35). Catalysed by 3-isopropylmalate/(R)-2-methylmalate dehydratase large subunit: leuC (ACMVPR_16965), leuC (ACMVPR_21130); 3-isopropylmalate/(R)-2-methylmalate dehydratase small subunit: leuD (ACMVPR_16960), leuD (ACMVPR_21135).
(3) 2-Methylmaleate => D-erythro-3-Methylmalate. 2-Methylmaleate + H2O <=> D-erythro-3-Methylmalate (R03898, EC 4.2.1.35). Catalysed by 3-isopropylmalate/(R)-2-methylmalate dehydratase large subunit: leuC; 3-isopropylmalate/(R)-2-methylmalate dehydratase small subunit: leuD.
(4) D-erythro-3-Methylmalate => 2-Oxobutanoate. 2-Oxobutanoate + CO2 + NADH + H+ <=> D-erythro-3-Methylmalate + NAD+ (R00994, EC 1.1.1.85). Catalysed by 3-isopropylmalate dehydrogenase: leuB (ACMVPR_16940).

[Reaction sequence 16 (genes listed for only part of it)]
(1) Oxaloacetate + Acetyl-CoA => Citrate. Citrate + CoA <=> Acetyl-CoA + H2O + Oxaloacetate (R00351, EC 2.3.3.1, 2.3.3.5). Catalysed by citrate synthase: gltA (ACMVPR_07610); 2-methylcitrate synthase: ACMVPR_18380.
(2) Citrate => Isocitrate. Reaction R01325 then R01900 or R01324. No gene is listed for this step.
(3) Isocitrate => 2-Oxoglutarate. Isocitrate + NADP+ <=> Oxalosuccinate + NADPH + H+ (R01899, EC 1.1.1.42). Catalysed by isocitrate dehydrogenase: ACMVPR_05830, ACMVPR_18140. Then: Oxalosuccinate <=> 2-Oxoglutarate + CO2 (R00268, EC 1.1.1.42). Catalysed by isocitrate dehydrogenase: ACMVPR_05830, ACMVPR_18140. Alternatively: Isocitrate + NADP+ <=> 2-Oxoglutarate + CO2 + NADPH + H+ (R00267, EC 1.1.1.42). Catalysed by isocitrate dehydrogenase: ACMVPR_05830, ACMVPR_18140.

[Further reactions]
N-Acetyl-L-citrulline => L-Citrulline. N-Acetyl-L-citrulline + H2O <=> Acetate + L-Citrulline (R09107, EC 3.5.1.16). Catalysed by acetylornithine deacetylase: argE.
L-Threonine => 2-Oxobutanoate. L-Threonine <=> 2-Oxobutanoate + Ammonia (R00996, EC 4.3.1.19). Catalysed by threonine dehydratase: ACMVPR_12255, ilvA (ACMVPR_17435).
L-Methionine => S-Adenosyl-L-methionine. Orthophosphate + Diphosphate + S-Adenosyl-L-methionine <=> ATP + L-Methionine + H2O (R00177, EC 2.5.1.6). Catalysed by S-adenosylmethionine synthetase: metK (ACMVPR_21270).
L-Arginine => L-Ornithine + Urea. L-Arginine + H2O <=> L-Ornithine + Urea (R00551, EC 3.5.3.1). Catalysed by arginase: rocF (ACMVPR_06910).
O-Phospho-L-homoserine => L-Threonine. O-Phospho-L-homoserine + H2O <=> L-Threonine + Orthophosphate (R01466, EC 4.2.3.1). Catalysed by threonine synthase: thrC (ACMVPR_11100).
D-Fructose 1,6-bisphosphate <=> D-Glyceraldehyde 3-phosphate. D-Fructose 1,6-bisphosphate <=> Glycerone phosphate + D-Glyceraldehyde 3-phosphate (R01068, EC 4.1.2.13). Catalysed by fructose-bisphosphate aldolase, class I: ACMVPR_03240; fructose-bisphosphate aldolase, class II: ACMVPR_10180.
Prephenate => 3-(4-Hydroxyphenyl)pyruvate. Prephenate + NAD+ <=> 3-(4-Hydroxyphenyl)pyruvate + CO2 + NADH + H+ (R01728, EC 1.3.1.12). Catalysed by cyclohexadieny/prephenate dehydrogenase: ACMVPR_16010.
3-(4-Hydroxyphenyl)pyruvate => L-Tyrosine. L-Tyrosine + 2-Oxoglutarate <=> 3-(4-Hydroxyphenyl)pyruvate + L-Glutamate (R00734, EC 2.6.1.1, 2.6.1.9). Catalysed by aspartate aminotransferase: ACMVPR_21830; aspartate aminotransferase: ACMVPR_18765; histidinol-phosphate aminotransferase: ACMVPR_00810, hisC.
L-Arogenate => L-Tyrosine. L-Arogenate + NAD+ <=> L-Tyrosine + CO2 + NADH + H+ (R00732, EC 1.3.1.43). Catalysed by cyclohexadieny/prephenate dehydrogenase: ACMVPR_16010.
L-Arogenate => L-Phenylalanine. L-Arogenate <=> L-Phenylalanine + H2O + CO2 (R00691, EC 4.2.1.51, 4.2.1.91). Catalysed by cyclohexadienyl dehydratase: ACMVPR_13175; prephenate dehydratase: ACMVPR_13770.
D-Ribose 5-phosphate => 5-Phospho-alpha-D-ribose 1-diphosphate. ATP + D-Ribose 5-phosphate <=> AMP + 5-Phospho-alpha-D-ribose 1-diphosphate (R01049, EC 2.7.6.1). Catalysed by ribose-phosphate pyrophosphokinase: ACMVPR_19470.
N6-(L-1,3-Dicarboxypropyl)-L-lysine => L-Lysine. N6-(L-1,3-Dicarboxypropyl)-L-lysine + NAD+ + H2O <=> L-Lysine + 2-Oxoglutarate + NADH + H+ (R00715, EC 1.5.1.7). Catalysed by saccharopine dehydrogenase (NAD+, L-lysine forming): ACMVPR_06955.
Pyruvate => Oxaloacetate. ATP + Pyruvate + HCO3- <=> ADP + Orthophosphate + Oxaloacetate (R00344, EC 6.4.1.1). Catalysed by pyruvate carboxylase: ACMVPR_01655.
3-Methyl-2-oxobutanoic acid => alpha-Isopropylmalate. alpha-Isopropylmalate + CoA <=> Acetyl-CoA + 3-Methyl-2-oxobutanoic acid + H2O (R01213, EC 2.3.3.13). Catalysed by 2-isopropylmalate synthase: ACMVPR_13455.
alpha-Isopropylmalate => (2R,3S)-3-Isopropylmalate. (2R,3S)-3-Isopropylmalate <=> alpha-Isopropylmalate (R10170, EC 4.2.1.33). Catalysed by 3-isopropylmalate/(R)-2-methylmalate dehydratase large subunit: leuC; 3-isopropylmalate/(R)-2-methylmalate dehydratase small subunit: leuD.
(2R,3S)-3-Isopropylmalate => 4-Methyl-2-oxopentanoate. (2R,3S)-3-Isopropylmalate + NAD+ <=> 4-Methyl-2-oxopentanoate + CO2 + NADH + H+ (R10052, EC 1.1.1.85). Catalysed by 3-isopropylmalate dehydrogenase: leuB.
L-Aspartate <=> Oxaloacetate. L-Aspartate + 2-Oxoglutarate <=> Oxaloacetate + L-Glutamate (R00355, EC 2.6.1.1). Catalysed by aspartate aminotransferase: ACMVPR_21830; aspartate aminotransferase: ACMVPR_18765.
L-Glutamate => L-Glutamine. ATP + L-Glutamate + Ammonia <=> ADP + Orthophosphate + L-Glutamine (R00253, EC 6.3.1.2). Catalysed by glutamine synthetase: ACMVPR_01985, ACMVPR_01995, glnA (ACMVPR_07495), ACMVPR_09085, ACMVPR_09210, glnT (ACMVPR_17845), ACMVPR_18245.
L-Glutamine => L-Glutamate. 2 L-Glutamate + NADP+ <=> L-Glutamine + 2-Oxoglutarate + NADPH + H+ (R00114, EC 1.4.1.13). Catalysed by glutamate synthase (NADPH) large chain: gltB (ACMVPR_18845); glutamate synthase (NADPH) small chain: ACMVPR_18830.
L-Threonine <=> Glycine. L-Threonine <=> Glycine + Acetaldehyde (R00751, EC 4.1.2.48). Catalysed by threonine aldolase: ACMVPR_14165.
Glycine <=> L-Serine. 5,10-Methylenetetrahydrofolate + Glycine + H2O <=> Tetrahydrofolate + L-Serine (R00945, EC 2.1.2.1). Catalysed by glycine hydroxymethyltransferase: glyA (ACMVPR_13445).
L-Serine => Pyruvate. L-Serine <=> Pyruvate + Ammonia (R00220, EC 4.3.1.17, 4.3.1.19). Catalysed by L-serine dehydratase: ACMVPR_02090; threonine dehydratase: ACMVPR_12255, ilvA.
L-Ornithine => L-Proline. L-Ornithine <=> L-Proline + Ammonia (R00671, EC 4.3.1.12). Catalysed by ornithine cyclodeaminase: ACMVPR_06915.
(S)-1-Pyrroline-5-carboxylate => L-Proline. L-Proline + NAD+ <=> (S)-1-Pyrroline-5-carboxylate + NADH + H+ (R01248, EC 1.5.1.2). Catalysed by pyrroline-5-carboxylate reductase: proC.
O-Phospho-L-serine => L-Cysteine. O-Phospho-L-serine + Hydrogen sulfide <=> L-Cysteine + Orthophosphate (R07274, EC 2.5.1.47). Catalysed by cysteine synthase: ACMVPR_03420.
L-Histidinol => L-Histidine. L-Histidinol + 2 NAD+ + H2O <=> L-Histidine + 2 NADH + 2 H+ (R01158, EC 1.1.1.23). Catalysed by histidinol dehydrogenase: hisD.
L-Leucine <=> 4-Methyl-2-oxopentanoate. L-Leucine + 2-Oxoglutarate <=> 4-Methyl-2-oxopentanoate + L-Glutamate (R01090, EC 2.6.1.42). Catalysed by branched-chain amino acid aminotransferase: ACMVPR_09815, ACMVPR_12565, ACMVPR_14090, ACMVPR_14540.

This pathway is Biosynthesis of amino acids - Marivita sp. tig00000067.
KEGG pathway matg01230
Class: Pathway map

[Modules complete in this genome]
Valine/isoleucine biosynthesis, pyruvate => valine / 2-oxobutanoate => isoleucine (M00019)
Serine biosynthesis, glycerate-3P => serine (M00020)
Cysteine biosynthesis, serine => cysteine (M00021)
Tryptophan biosynthesis, chorismate => tryptophan (M00023)
Ornithine biosynthesis, glutamate => ornithine (M00028)
Glycolysis, core module involving three-carbon compounds (M00002)
PRPP biosynthesis, ribose-5P => PRPP (M00005)
Pentose phosphate pathway, non-oxidative phase, fructose-6P => ribose-5P (M00007)
Proline biosynthesis, glutamate => proline (M00015)
Lysine biosynthesis, succinyl-DAP pathway, aspartate => lysine (M00016)
Methionine biosynthesis, aspartate => homoserine => methionine (M00017)
Isoleucine biosynthesis, threonine => 2-oxobutanoate => isoleucine (M00570)
Leucine biosynthesis, 2-oxoisovalerate => 2-oxoisocaproate (M00432)
Arginine biosynthesis, ornithine => arginine (M00844)
